One subsystem of GCA_013009555.1 (dienerlab/2026_strain_course), a genome-scale metabolic model of an organism or community that the file does not name: 12 reactions and 2 genes.

1. methionine aminotransferase, EC 2.6.1.1, 2.6.1.57, 2.6.1.5, 2.6.1.27
   L-Tyrosine + 4-methylthio 2-oxobutyrate <-> L-Methionine + p-hydroxyphenylpyruvate  (cytosol)
   Genes: CP046176_1_3382 or CP046176_1_921

2. 2-keto-4-methylthiobutyrate transamination, EC 2.6.1.1, 2.6.1.57, 2.6.1.27
   L-Glutamate + 4-methylthio 2-oxobutyrate <-> 2-Oxoglutarate + L-Methionine  (cytosol)
   Genes: CP046176_1_3382 or CP046176_1_921

3. L-Aspartate:2-oxoglutarate aminotransferase, EC 2.6.1.1, 2.6.1.57, 2.6.1.27
   2-Oxoglutarate + L-Aspartate <-> L-Glutamate + Oxaloacetate  (cytosol)
   Genes: CP046176_1_3382 or CP046176_1_921

4. L-Tryptophan:2-oxoglutarate aminotransferase, EC 2.6.1.1, 2.6.1.57, 2.6.1.27
   2-Oxoglutarate + L-Tryptophan <-> L-Glutamate + Indolepyruvate  (cytosol)
   Genes: CP046176_1_3382 or CP046176_1_921

5. L-Phenylalanine:2-oxoglutarate aminotransferase, EC 2.6.1.1, 2.6.1.57, 2.6.1.27
   2-Oxoglutarate + L-Phenylalanine <-> L-Glutamate + Phenylpyruvate  (cytosol)
   Genes: CP046176_1_3382 or CP046176_1_921

6. L-Tyrosine:2-oxoglutarate aminotransferase, EC 2.6.1.1, 2.6.1.57, 2.6.1.27
   2-Oxoglutarate + L-Tyrosine <-> L-Glutamate + p-hydroxyphenylpyruvate  (cytosol)
   Genes: CP046176_1_3382 or CP046176_1_921

7. L-Cysteine:2-oxoglutarate aminotransferase, EC 2.6.1.1, 2.6.1.57, 2.6.1.27
   2-Oxoglutarate + L-Cysteine <-> L-Glutamate + Mercaptopyruvate  (cytosol)
   Genes: CP046176_1_3382 or CP046176_1_921

8. L-Cysteate:2-oxoglutarate aminotransferase, EC 2.6.1.1, 2.6.1.57, 2.6.1.27
   2-Oxoglutarate + L-Cysteate <-> L-Glutamate + 3-Sulfopyruvate  (cytosol)
   Genes: CP046176_1_3382 or CP046176_1_921

9. 3-Sulfino-L-alanine:2-oxoglutarate aminotransferase, EC 2.6.1.1, 2.6.1.57, 2.6.1.27
   2-Oxoglutarate + 3-Sulfinoalanine <-> L-Glutamate + 3-Sulfinopyruvate  (cytosol)
   Genes: CP046176_1_3382 or CP046176_1_921

10. 5-Hydroxy-L-tryptophan:2-oxoglutarate aminotransferase, EC 2.6.1.1, 2.6.1.57, 2.6.1.27
   2-Oxoglutarate + 5-Hydroxy-L-tryptophan <-> L-Glutamate + 5-Hydroxyindolepyruvate  (cytosol)
   Genes: CP046176_1_3382 or CP046176_1_921

11. L-erythro-4-Hydroxyglutamate:2-oxoglutarate aminotransferase, EC 2.6.1.1, 2.6.1.57, 2.6.1.27
   2-Oxoglutarate + (2S,4R)-2-amino-4-hydroxypentanedioate <-> L-Glutamate + (2R)-2-hydroxy-4-oxopentanedioate  (cytosol)
   Genes: CP046176_1_3382 or CP046176_1_921

12. L-arogenate:2-oxoglutarate aminotransferase, EC 2.6.1.1, 2.6.1.57, 2.6.1.27
   Oxaloacetate + Pretyrosine <-> L-Aspartate + Prephenate  (cytosol)
   Genes: CP046176_1_3382 or CP046176_1_921

Subsystem: L-tyrosine degradation IV (to 4-methylphenol)